A KEGG organism pathway
Organism: Methylobacterium sp. NMS14P (Prokaryotes > Bacteria > Alphaproteobacteria > Methylobacterium)
Derived from the reference map by orthology, which does not show that the pathway is active here.
Only part of this genome's gene assignments is listed here.

Reaction sequence 1 (genes listed for only part of it)
Step 1: D-Glucose 1-phosphate => dTDP-glucose. dTTP + D-Glucose 1-phosphate <=> Diphosphate + dTDP-glucose (R02328, EC 2.7.7.24). Catalysed by glucose-1-phosphate thymidylyltransferase: rfbA (LOK46_12785).
Step 2: dTDP-glucose => dTDP-4-oxo-6-deoxy-D-glucose. dTDP-glucose <=> dTDP-4-oxo-6-deoxy-D-glucose + H2O (R06513, EC 4.2.1.46). Catalysed by dTDP-glucose 4,6-dehydratase: rfbB (LOK46_12795).
Step 3: dTDP-4-oxo-6-deoxy-D-glucose => dTDP-4-dehydro-beta-L-rhamnose. Reaction R06514.
Step 4: dTDP-4-dehydro-beta-L-rhamnose => dTDP-L-rhamnose. dTDP-L-rhamnose + NADP+ <=> dTDP-4-dehydro-beta-L-rhamnose + NADPH + H+ (R02777, EC 1.1.1.133). Catalysed by dTDP-4-dehydrorhamnose reductase: rfbD (LOK46_12790).

This pathway is Polyketide sugar unit biosynthesis - Methylobacterium sp. NMS14P.
KEGG pathway mens00523
Class: Metabolism > Metabolism of terpenoids and polyketides

Modules complete in this genome
- dTDP-L-Rha biosynthesis, Glc-1P => dTDP-L-Rha (M00793)
